AAA028P02 (celawson87/reverseEcology): Reactions with no subsystem (part 1 of 2)
Organism: an organism or community that the file does not name
191 reactions and 47 genes.

reaction | equation | compartment | EC | gene rule | PMID
Lysophospholipase L2 (2-acylglycerophosphoglycerol, n-C18:1) | H2O + 2-Acyl-sn-glycero-3-phosphoglycerol octadec-11-enoyl <-> H+ + Glycerophosphoglycerol + octadecenoate | cytosol | 3.1.1.5 | AAA028P02_CDS_1904 | -
Lysophospholipase L1 (2-acylglycerophosphoglycerol, n-C16:1) (periplasm) | H2O + 1-Acyl-sn-glycero-3-phosphoglycerol hexadec-9-enoyl <-> H+ + Glycerophosphoglycerol + hexadecenoate | cytosol | 3.1.1.5 | AAA028P02_CDS_1904 | -
Lysophospholipase L1 (2-acylglycerophosphoglycerol, n-C18:1) (periplasm) | H2O + 1-Acyl-sn-glycero-3-phosphoglycerol octadec-11-enoyl <-> H+ + Glycerophosphoglycerol + octadecenoate | cytosol | 3.1.1.5 | AAA028P02_CDS_1904 | -
Lysophospholipase L1 (2-acylglycerophosphoglycerol, n-C14:1) (periplasm) | H2O + 1-Acyl-sn-glycero-3-phosphoglycerol tetradec-7-enoyl <-> H+ + Glycerophosphoglycerol + tetradecenoate | cytosol | 3.1.1.5 | AAA028P02_CDS_1904 | -
Glycerophosphodiester phosphodiesterase (Glycerophosphoglycerol) | H2O + Glycerophosphoglycerol -> Glycerol-3-phosphate + Glycerol | cytosol | 3.1.4.46 | AAA028P02_CDS_1793 or AAA028P02_CDS_1872 | -
Lysophospholipase L1 (2-acylglycerophosphotidate, n-C16:1) (periplasm) | H2O + 1-hexadec-9-enoyl-sn-glycerol 3-phosphate <-> H+ + Glycerol-3-phosphate + hexadecenoate | cytosol | 3.1.1.5 | AAA028P02_CDS_1904 | -
Lysophospholipase L2 (2-acylglycerophosphotidate, n-C18:1) | H2O + 2-octadec-11-enoyl-sn-glycerol 3-phosphate <-> H+ + Glycerol-3-phosphate + octadecenoate | cytosol | 3.1.1.5 | AAA028P02_CDS_1904 | -
isoheptadecanoyl-CDPdiacylglycerol:sn-glycerol-3-phosphate 3-phosphatidyltransferase | Glycerol-3-phosphate + CDP-1,2-diisoheptadecanoylglycerol <-> CMP + Diisoheptadecanoylphosphatidylglycerophosphate | cytosol | 2.7.8.5 | AAA028P02_CDS_1660 or AAA028P02_CDS_1695 | -
Lysophospholipase L2 (2-acylglycerophosphotidate, n-C18:0) | H2O + 2-octadecanoyl-sn-glycerol 3-phosphate <-> H+ + Glycerol-3-phosphate + ocdca | cytosol | 3.1.1.5 | AAA028P02_CDS_1904 | -
Phosphatidylglycerol synthase (n-C16:0) | Glycerol-3-phosphate + CDP-1,2-dihexadecanoylglycerol <-> CMP + Phosphatidylglycerophosphate dihexadecanoyl | cytosol | 2.7.8.5 | AAA028P02_CDS_1660 or AAA028P02_CDS_1695 | -
anteisopentadecanoyl-CDPdiacylglycerol:sn-glycerol-3-phosphate 3-phosphatidyltransferase | Glycerol-3-phosphate + CDP-1,2-dianteisopentadecanoylglycerol <-> CMP + Dianteisopentadecanoylphosphatidylglycerophosphate | cytosol | 2.7.8.5 | AAA028P02_CDS_1660 or AAA028P02_CDS_1695 | -
Phosphatidylglycerol synthase (n-C18:1) | Glycerol-3-phosphate + CDP-1,2-dioctadec-11-enoylglycerol <-> CMP + Phosphatidylglycerophosphate dioctadec-11-enoyl | cytosol | 2.7.8.5 | AAA028P02_CDS_1660 or AAA028P02_CDS_1695 | -
Lysophospholipase L2 (2-acylglycerophosphotidate, n-C12:0) | H2O + 2-dodecanoyl-sn-glycerol 3-phosphate <-> H+ + Glycerol-3-phosphate + ddca | cytosol | 3.1.1.5 | AAA028P02_CDS_1904 | -
Lysophospholipase L1 (2-acylglycerophosphotidate, n-C16:0) (periplasm) | H2O + 1-hexadecanoyl-sn-glycerol 3-phosphate <-> H+ + Glycerol-3-phosphate + Palmitate | cytosol | 3.1.1.5 | AAA028P02_CDS_1904 | -
Lysophospholipase L2 (2-acylglycerophosphotidate, n-C16:1) | H2O + 2-hexadec-9-enoyl-sn-glycerol 3-phosphate <-> H+ + Glycerol-3-phosphate + hexadecenoate | cytosol | 3.1.1.5 | AAA028P02_CDS_1904 | -
Lysophospholipase L1 (2-acylglycerophosphotidate, n-C18:1) (periplasm) | H2O + 1-octadec-11-enoyl-sn-glycerol 3-phosphate <-> H+ + Glycerol-3-phosphate + octadecenoate | cytosol | 3.1.1.5 | AAA028P02_CDS_1904 | -
Phosphatidylglycerol synthase (n-C14:1) | Glycerol-3-phosphate + CDP-1,2-ditetradec-7-enoylglycerol <-> CMP + Phosphatidylglycerophosphate ditetradec-7-enoyl | cytosol | 2.7.8.5 | AAA028P02_CDS_1660 or AAA028P02_CDS_1695 | -
Phosphatidylglycerol synthase (n-C18:0) | Glycerol-3-phosphate + CDP-1,2-dioctadecanoylglycerol <-> CMP + Phosphatidylglycerophosphate dioctadecanoyl | cytosol | 2.7.8.5 | AAA028P02_CDS_1660 or AAA028P02_CDS_1695 | -
Lysophospholipase L2 (2-acylglycerophosphotidate, n-C14:0) | H2O + 2-tetradecanoyl-sn-glycerol 3-phosphate <-> H+ + Glycerol-3-phosphate + Myristic acid | cytosol | 3.1.1.5 | AAA028P02_CDS_1904 | -
isohexadecanoyl-CDPdiacylglycerol:sn-glycerol-3-phosphate 3-phosphatidyltransferase | Glycerol-3-phosphate + CDP-1,2-diisohexadecanoylglycerol <-> CMP + Diisohexadecanoylphosphatidylglycerophosphate | cytosol | 2.7.8.5 | AAA028P02_CDS_1660 or AAA028P02_CDS_1695 | -
Phosphatidylglycerol synthase (n-C12:0) | Glycerol-3-phosphate + CDP-1,2-didodecanoylglycerol <-> CMP + Phosphatidylglycerophosphate didodecanoyl | cytosol | 2.7.8.5 | AAA028P02_CDS_1660 or AAA028P02_CDS_1695 | -
isotetradecanoyl-CDPdiacylglycerol:sn-glycerol-3-phosphate 3-phosphatidyltransferase | Glycerol-3-phosphate + CDP-1,2-diisotetradecanoylglycerol <-> CMP + Diisotetradecanoylphosphatidylglycerophosphate | cytosol | 2.7.8.5 | AAA028P02_CDS_1660 or AAA028P02_CDS_1695 | -
Lysophospholipase L1 (2-acylglycerophosphotidate, n-C12:0) (periplasm) | H2O + 1-dodecanoyl-sn-glycerol 3-phosphate <-> H+ + Glycerol-3-phosphate + ddca | cytosol | 3.1.1.5 | AAA028P02_CDS_1904 | -
Lysophospholipase L1 (2-acylglycerophosphotidate, n-C18:0) (periplasm) | H2O + 1-octadecanoyl-sn-glycerol 3-phosphate <-> H+ + Glycerol-3-phosphate + ocdca | cytosol | 3.1.1.5 | AAA028P02_CDS_1904 | -
Lysophospholipase L2 (2-acylglycerophosphotidate, n-C16:0) | H2O + 2-hexadecanoyl-sn-glycerol 3-phosphate <-> H+ + Glycerol-3-phosphate + Palmitate | cytosol | 3.1.1.5 | AAA028P02_CDS_1904 | -
Phosphatidylglycerol synthase (n-C16:1) | Glycerol-3-phosphate + CDP-1,2-dihexadec-9-enoylglycerol <-> CMP + Phosphatidylglycerophosphate dihexadec-9-enoyl | cytosol | 2.7.8.5 | AAA028P02_CDS_1660 or AAA028P02_CDS_1695 | -
Phosphatidylglycerol synthase (n-C14:0) | Glycerol-3-phosphate + CDP-1,2-ditetradecanoylglycerol <-> CMP + Phosphatidylglycerophosphate ditetradecanoyl | cytosol | 2.7.8.5 | AAA028P02_CDS_1660 or AAA028P02_CDS_1695 | -
Lysophospholipase L1 (2-acylglycerophosphotidate, n-C14:0) (periplasm) | H2O + 1-tetradecanoyl-sn-glycerol 3-phosphate <-> H+ + Glycerol-3-phosphate + Myristic acid | cytosol | 3.1.1.5 | AAA028P02_CDS_1904 | -
isopentadecanoyl-CDPdiacylglycerol:sn-glycerol-3-phosphate 3-phosphatidyltransferase | Glycerol-3-phosphate + CDP-1,2-diisopentadecanoylglycerol <-> CMP + Diisopentadecanoylphosphatidylglycerophosphate | cytosol | 2.7.8.5 | AAA028P02_CDS_1660 or AAA028P02_CDS_1695 | -
anteisoheptadecanoyl-CDPdiacylglycerol:sn-glycerol-3-phosphate 3-phosphatidyltransferase | Glycerol-3-phosphate + CDP-1,2-dianteisoheptadecanoylglycerol <-> CMP + Dianteisoheptadecanoylphosphatidylglycerophosphate | cytosol | 2.7.8.5 | AAA028P02_CDS_1660 or AAA028P02_CDS_1695 | -
Lysophospholipase L1 (2-acylglycerophosphoglycerol, n-C14:0) (periplasm) | H2O + 1-Acyl-sn-glycero-3-phosphoglycerol tetradecanoyl <-> H+ + Glycerophosphoglycerol + Myristic acid | cytosol | 3.1.1.5 | AAA028P02_CDS_1904 | -
Lysophospholipase L1 (2-acylglycerophosphoglycerol, n-C18:0) (periplasm) | H2O + 1-Acyl-sn-glycero-3-phosphoglycerol octadecanoyl <-> H+ + ocdca + Glycerophosphoglycerol | cytosol | 3.1.1.5 | AAA028P02_CDS_1904 | -
Lysophospholipase L1 (2-acylglycerophosphoethanolamine, n-C18:0) (periplasm) | H2O + 2-Acyl-sn-glycero-3-phosphoethanolamine (n-C18:0) <-> H+ + Glycerophosphoethanolamine + ocdca | cytosol | 3.1.1.5 | AAA028P02_CDS_1904 | -
Lysophospholipase L1 (2-acylglycerophosphoethanolamine, n-C16:1) (periplasm) | H2O + 1-Acyl-sn-glycero-3-phosphoethanolamine hexadec-9-enoyl <-> H+ + Glycerophosphoethanolamine + hexadecenoate | cytosol | 3.1.1.5 | AAA028P02_CDS_1904 | -
Lysophospholipase L1 (2-acylglycerophosphoethanolamine, n-C18:1) (periplasm) | H2O + L-2-Lysophosphatidylethanolamine <-> H+ + Glycerophosphoethanolamine + octadecenoate | cytosol | 3.1.1.5 | AAA028P02_CDS_1904 | -
Lysophospholipase L2 (2-acylglycerophosphoethanolamine, n-C18:1) | H2O + 2-Acyl-sn-glycero-3-phosphoethanolamine octadec-11-enoyl <-> H+ + Glycerophosphoethanolamine + octadecenoate | cytosol | 3.1.1.5 | AAA028P02_CDS_1904 | -
Lysophospholipase L1 (2-acylglycerophosphoethanolamine, n-C12:0) (periplasm) | H2O + 1-Acyl-sn-glycero-3-phosphoethanolamine dodecanoyl <-> H+ + Glycerophosphoethanolamine + ddca | cytosol | 3.1.1.5 | AAA028P02_CDS_1904 | -
Lysophospholipase L1 (2-acylglycerophosphoethanolamine, n-C16:0) (periplasm) | H2O + 1-Acyl-sn-glycero-3-phosphoethanolamine hexadecanoyl <-> H+ + Palmitate + Glycerophosphoethanolamine | cytosol | 3.1.1.5 | AAA028P02_CDS_1904 | -
Lysophospholipase L2 (2-acylglycerophosphoethanolamine, n-C16:0) | H2O + 2-Acyl-sn-glycero-3-phosphoethanolamine (n-C16:0) <-> H+ + Palmitate + Glycerophosphoethanolamine | cytosol | 3.1.1.5 | AAA028P02_CDS_1904 | -
Lysophospholipase L2 (2-acylglycerophosphoglycerol, n-C16:0) | H2O + 2-Acyl-sn-glycero-3-phosphoglycerol hexadecanoyl <-> H+ + Palmitate + Glycerophosphoglycerol | cytosol | 3.1.1.5 | AAA028P02_CDS_1904 | -
Lysophospholipase L1 (2-acylglycerophosphoglycerol, n-C16:0) (periplasm) | H2O + 1-Acyl-sn-glycero-3-phosphoglycerol hexadecanoyl <-> H+ + Palmitate + Glycerophosphoglycerol | cytosol | 3.1.1.5 | AAA028P02_CDS_1904 | -
Lysophospholipase L2 (2-acylglycerophosphoglycerol, n-C18:0) | H2O + 2-Acyl-sn-glycero-3-phosphoglycerol octadecanoyl <-> H+ + ocdca + Glycerophosphoglycerol | cytosol | 3.1.1.5 | AAA028P02_CDS_1904 | -
Lysophospholipase L2 (2-acylglycerophosphoethanolamine, n-C18:0) | H2O + 2-Acyl-sn-glycero-3-phosphoethanolamine (n-C18:0) <-> H+ + Glycerophosphoethanolamine + ocdca | cytosol | 3.1.1.5 | AAA028P02_CDS_1904 | -
Lysophospholipase L2 (2-acylglycerophosphoethanolamine, n-C12:0) | H2O + 2-Acyl-sn-glycero-3-phosphoethanolamine dodecanoyl <-> H+ + Glycerophosphoethanolamine + ddca | cytosol | 3.1.1.5 | AAA028P02_CDS_1904 | -
Lysophospholipase L2 (2-acylglycerophosphoethanolamine, n-C16:1) | H2O + 2-Acyl-sn-glycero-3-phosphoethanolamine hexadec-9-enoyl <-> H+ + Glycerophosphoethanolamine + hexadecenoate | cytosol | 3.1.1.5 | AAA028P02_CDS_1904 | -
Lysophospholipase L1 (2-acylglycerophosphoethanolamine, n-C14:1) (periplasm) | H2O + 1-Acyl-sn-glycero-3-phosphoethanolamine tetradec-7-enoyl <-> H+ + Glycerophosphoethanolamine + tetradecenoate | cytosol | 3.1.1.5 | AAA028P02_CDS_1904 | -
Lysophospholipase L1 (2-acylglycerophosphoethanolamine, n-C14:0) (periplasm) | H2O + 1-Acyl-sn-glycero-3-phosphoethanolamine tetradecanoyl <-> H+ + Glycerophosphoethanolamine + Myristic acid | cytosol | 3.1.1.5 | AAA028P02_CDS_1904 | -
Lysophospholipase L2 (2-acylglycerophosphoethanolamine, n-C14:0) | H2O + 2-Acyl-sn-glycero-3-phosphoethanolamine tetradecanoyl <-> H+ + Glycerophosphoethanolamine + Myristic acid | cytosol | 3.1.1.5 | AAA028P02_CDS_1904 | -
Lysophospholipase L2 (2-acylglycerophosphoglycerol, n-C14:0) | H2O + 2-Acyl-sn-glycero-3-phosphoglycerol tetradecanoyl <-> H+ + Glycerophosphoglycerol + Myristic acid | cytosol | 3.1.1.5 | AAA028P02_CDS_1904 | -
Lysophospholipase L1 (2-acylglycerophosphoglycerol, n-C12:0) (periplasm) | H2O + 1-Acyl-sn-glycero-3-phosphoglycerol dodecanoyl <-> H+ + ddca + Glycerophosphoglycerol | cytosol | 3.1.1.5 | AAA028P02_CDS_1904 | -
Lysophospholipase L2 (2-acylglycerophosphoglycerol, n-C12:0) | H2O + 2-Acyl-sn-glycero-3-phosphoglycerol dodecanoyl <-> H+ + ddca + Glycerophosphoglycerol | cytosol | 3.1.1.5 | AAA028P02_CDS_1904 | -
Lysophospholipase L2 (2-acylglycerophosphoglycerol, n-C16:1) | H2O + 2-Acyl-sn-glycero-3-phosphoglycerol hexadec-9-enoyl <-> H+ + Glycerophosphoglycerol + hexadecenoate | cytosol | 3.1.1.5 | AAA028P02_CDS_1904 | -
fatty-acid--CoA ligase (hexadecenoate), peroxisomal | ATP + CoA + H+ + hexadecenoate -> PPi + AMP + Hexadecenoyl-CoA | cytosol | - | AAA028P02_CDS_1502 | -
fatty-acid--CoA ligase (octadecenoate) | ATP + CoA + H+ + octadecenoate -> PPi + AMP + Octadecenoyl-CoA | cytosol | - | AAA028P02_CDS_1502 | -
aminopeptidase | H2O + H+ + met-L-ala-L <-> L-Alanine + L-Methionine | cytosol | - | AAA028P02_CDS_1007 | -
aminopeptidase | H2O + ala-L-Thr-L <-> L-Alanine + L-Threonine | cytosol | - | AAA028P02_CDS_1007 | -
aminopeptidase | H2O + ala-L-glu-L <-> L-Glutamate + L-Alanine | cytosol | - | AAA028P02_CDS_1007 | -
aminopeptidase | H2O + gly-glu-L <-> L-Glutamate + Glycine | cytosol | - | AAA028P02_CDS_1007 | -
4-Hydroxy-L-glutamate:2-oxoglutarate aminotransferase | 2-Oxoglutarate + 4-Hydroxy-L-glutamate <-> L-Glutamate + 4-Hydroxy-2-oxoglutarate | cytosol | 2.6.1.23 | AAA028P02_CDS_1155 | -
10-Formyltetrahydrofolate:L-glutamate ligase (ADP-forming) | ATP + L-Glutamate + 10-Formyltetrahydrofolate -> ADP + Phosphate + H+ + 10-Formyl-THF-L-glutamate | cytosol | 6.3.2.12, 6.3.2.17 | AAA028P02_CDS_1021 and AAA028P02_CDS_1021 | -
aminopeptidase | H2O + gly-asp-L <-> Glycine + L-Aspartate | cytosol | 3.4.13.18 | AAA028P02_CDS_1007 | -
Gly-Cys aminopeptidase | H2O + Gly-Cys <-> Glycine + L-Cysteine | cytosol | 3.4.11.2 | AAA028P02_CDS_1007 | -
aminopeptidase | H2O + gly-asn-L <-> Glycine + L-Asparagine | cytosol | - | AAA028P02_CDS_1007 | -
Gly-Leu aminopeptidase | H2O + Gly-Leu <-> Glycine + L-Leucine | cytosol | 3.4.11.2 | AAA028P02_CDS_1007 | -
aminopeptidase | H2O + L-alanylglycine <-> Glycine + L-Alanine | cytosol | 3.4.13.18 | AAA028P02_CDS_1007 | -
aminopeptidase | H2O + Gly-Gln <-> Glycine + L-Glutamine | cytosol | 3.4.13.18 | AAA028P02_CDS_1007 | -
Gly-Phe aminopeptidase | H2O + Gly-Phe <-> Glycine + L-Phenylalanine | cytosol | 3.4.11.2 | AAA028P02_CDS_1007 | -
Gly-Try aminopeptidase | H2O + Gly-Tyr <-> Glycine + L-Tyrosine | cytosol | 3.4.11.2 | AAA028P02_CDS_1007 | -
aminopeptidase | H2O + Gly-Met <-> Glycine + L-Methionine | cytosol | 3.4.13.18 | AAA028P02_CDS_1007 | -
thiazole phosphate synthesis | ATP + L-Tyrosine + L-Cysteine + 1-deoxy-D-xylulose5-phosphate -> H2O + CO2 + PPi + AMP + L-Alanine + 4-Methyl-5--2-phosphoethyl-thiazole + 4-Hydroxy-benzylalcohol | cytosol | - | unknown genes and AAA028P02_CDS_1386 and unknown genes | -
aminopeptidase | H2O + ala-L-asp-L <-> L-Alanine + L-Aspartate | cytosol | 3.4.13.18 | AAA028P02_CDS_1007 | -
aminopeptidase | H2O + Ala-His <-> L-Alanine + L-Histidine | cytosol | 3.4.13.18 | AAA028P02_CDS_1007 | -
aminopeptidase | H2O + Ala-Gln <-> L-Alanine + L-Glutamine | cytosol | 3.4.13.18 | AAA028P02_CDS_1007 | -
aldehyde dehydrogenase (glyoxylate, NAD) | H2O + NAD + Glyoxalate <-> NADH + 2 H+ + Oxalate | cytosol | - | AAA028P02_CDS_1714 | -
10-methyl-3-oxo-undecanoyl-ACP:NADP+ oxidoreductase | NADPH + H+ + 10-methyl-3-oxo-undecanoyl-ACP <-> NADP + 10-methyl-3-hydroxy-undecanoyl-ACP | cytosol | 1.1.1.0 | AAA028P02_CDS_1823 or AAA028P02_CDS_1839 | -
10-methyl-trans-undec-2-enoyl-ACP:NAD+ oxidoreductase (A-specific) | NADH + H+ + 10-methyl-trans-undec-2-enoyl-ACP -> NAD + 10-methyl-undecanoyl-ACP | cytosol | 1.3.1.0 | AAA028P02_CDS_1822 or AAA028P02_CDS_1840 or AAA028P02_CDS_877 | -
NCAIR synthetase and NCAIR mutase | ATP + H2CO3 + AIR -> ADP + Phosphate + H+ + 5'-Phosphoribosyl-4-carboxy-5-aminoimidazole | cytosol | - | AAA028P02_CDS_1742 and AAA028P02_CDS_1743 | -
10-methyl-3-oxo-dodecanoyl-ACP:NADP+ oxidoreductase | NADPH + H+ + 10-methyl-3-oxo-dodecanoyl-ACP <-> NADP + 10-methyl-3-hydroxy-dodecanoyl-ACP | cytosol | 1.1.1.0 | AAA028P02_CDS_1823 or AAA028P02_CDS_1839 | -
Peptidoglycan subunit synthesis | Undecaprenyl-diphospho-N-acetylmuramoyl--N-acetylglucosamine-L-ala-D-glu-meso-2-6-diaminopimeloyl-D-ala-D-ala + Peptidoglycan polymer (n-1 subunits) <-> Bactoprenyl diphosphate + Peptidoglycan polymer (n subunits) | cytosol | - | AAA028P02_CDS_1193 | -
D-Glucose-6-phosphate ketol-isomerase | D-glucose-6-phosphate <-> D-fructose-6-phosphate | cytosol | 5.3.1.9 | AAA028P02_CDS_1493 | -
D-Mannose-6-phosphate ketol-isomerase | D-mannose-6-phosphate <-> D-fructose-6-phosphate | cytosol | 5.3.1.8 | AAA028P02_CDS_1739 | -
ATP:D-fructose 6-phosphotransferase | ATP + D-Fructose <-> ADP + D-fructose-6-phosphate | cytosol | 2.7.1.1, 2.7.1.4 | AAA028P02_CDS_1880 | -
NAD kinase (dTTP) | NAD + TTP <-> NADP + dTDP | cytosol | 2.7.1.23 | AAA028P02_CDS_1154 | -
12-methyl-3-oxo-tetra-decanoyl-ACP:NADP+ oxidoreductase | NADPH + H+ + 12-methyl-3-oxo-tetra-decanoyl-ACP <-> NADP + 12-methyl-3-hydroxy-tetra-decanoyl-ACP | cytosol | 1.1.1.0 | AAA028P02_CDS_1823 or AAA028P02_CDS_1839 | -
12-methyl-trans-tetra-dec-2-enoyl-ACP:NAD+ oxidoreductase (A-specific) | NADH + H+ + 12-methyl-trans-tetra-dec-2-enoyl-ACP -> NAD + 12-methyl-tetra-decanoyl-ACP | cytosol | 1.3.1.0 | AAA028P02_CDS_1822 or AAA028P02_CDS_1840 or AAA028P02_CDS_877 | -
myristoyl-lipoteichoic acid synthesis (n=24), linked, N-acetylglucosamine substituted | 24 UDP-N-acetylglucosamine + Myristoyllipoteichoic acid (n=24), linked, unsubstituted <-> 24 UDP + Myristoyllipoteichoic acid (n=24), linked, N-acetyl-D-glucosamine | cytosol | 2.7.8.- | AAA028P02_CDS_1609 | -
Lysophospholipase L2 (2-acylglycerophosphoethanolamine, n-C14:1) | H2O + 2-Acyl-sn-glycero-3-phosphoethanolamine tetradec-7-enoyl -> H+ + Glycerophosphoethanolamine + tetradecenoate | cytosol | 3.1.1.5 | AAA028P02_CDS_1904 | -
FACOAL150(ISO) | ATP + CoA + H+ + fa3 -> PPi + AMP + fa3coa | cytosol | 6.2.1.3 | AAA028P02_CDS_1502 | -
isopentadecanoyl-1-acylglycerol-3-phosphate O-acyltransferase | fa3coa + 1-isopentadecanoyl-sn-glycerol 3-phosphate -> CoA + 1,2-diisopentadecanoyl-sn-glycerol 3-phosphate | cytosol | 2.3.1.51 | AAA028P02_CDS_1504 | -
isopentadecanoyl-phosphatidate cytidylyltransferase | CTP + 1,2-diisopentadecanoyl-sn-glycerol 3-phosphate <-> PPi + CDP-1,2-diisopentadecanoylglycerol | cytosol | 2.7.7.41 | AAA028P02_CDS_1376 | -
rxn03931 | H2O + DKDI -> H+ + DKH | cytosol | 3.7.1.- | AAA028P02_CDS_1715 | -
ATP:5-dehydro-2-deoxy-D-gluconate 6-phosphotransferase | ATP + DKH <-> ADP + DKHP | cytosol | - | unknown gene and AAA028P02_CDS_1710 | -
anteisoheptadecanoyl-lipoteichoic acid synthesis (n=24), linked, N-acetylglucosamine substituted | 24 UDP-N-acetylglucosamine + Anteisoheptadecanoyllipoteichoic acid (n=24), linked, unsubstituted <-> 24 UDP + Anteisoheptadecanoyllipoteichoic acid (n=24), linked, N-acetyl-D-glucosamine | cytosol | 2.7.8.- | AAA028P02_CDS_1609 | -
trans-Octodec-2-enoyl-ACP:NAD+ oxidoreductase (A-specific) | NADH + H+ + trans-Octodec-2-enoyl-ACP -> NAD + Octodecanoyl-ACP | cytosol | 1.3.1.0 | AAA028P02_CDS_1822 or AAA028P02_CDS_1840 or AAA028P02_CDS_877 | -
Lysophospholipase L2 (2-acylglycerophosphoglycerol, n-C14:1) | H2O + 2-Acyl-sn-glycero-3-phosphoglycerol tetradec-7-enoyl -> H+ + Glycerophosphoglycerol + tetradecenoate | cytosol | 3.1.1.5 | AAA028P02_CDS_1904 | -
5-methyl-3-oxo-hexanoyl-ACP:NADP+ oxidoreductase | NADPH + H+ + 5-methyl-3-oxo-hexanoyl-ACP <-> NADP + 5-methyl-3-hydroxy-hexanoyl-ACP | cytosol | 1.1.1.0 | AAA028P02_CDS_1823 or AAA028P02_CDS_1839 | -
13-methyl-trans-tetra-dec-2-enoyl-ACP:NAD+ oxidoreductase (A-specific) | NADH + H+ + 13-methyl-trans-tetra-dec-2-enoyl-ACP -> NAD + 13-methyl-tetra-decanoyl-ACP | cytosol | 1.3.1.0 | AAA028P02_CDS_1822 or AAA028P02_CDS_1840 or AAA028P02_CDS_877 | -
1-octadec-7-enoyl-sn-glycerol 3-phosphate O-acyltransferase (n-C18:1) | Octadecenoyl-ACP + 1-octadec-11-enoyl-sn-glycerol 3-phosphate -> ACP + 1,2-dioctadec-11-enoyl-sn-glycerol 3-phosphate | cytosol | 2.3.1.51 | AAA028P02_CDS_1504 | -